A KEGG organism pathway
Organism: Mycoplasmopsis maculosa (Prokaryotes > Bacteria > Mycoplasmatota > Mycoplasmopsis)
The steps and any description are KEGG's general ones. This genome's genes are matched to them by orthology.

## Reaction sequence 1 (genes listed for only part of it)
(1) UMP <=> UDP. ATP + UMP <=> ADP + UDP (R00158, EC 2.7.4.22). Catalysed by uridylate kinase: pyrH (NCTC10168_00612).
(2) UDP <=> UTP. Reaction R00156. No gene is listed for this step.
(3) UTP => CTP. ATP + UTP + Ammonia <=> ADP + Orthophosphate + CTP (R00571, EC 6.3.4.2). Catalysed by CTP synthase: pyrG_1 (NCTC10168_00168). Alternatively: ATP + UTP + L-Glutamine + H2O <=> ADP + Orthophosphate + CTP + L-Glutamate (R00573, EC 6.3.4.2). Catalysed by CTP synthase: pyrG_1.
(4) CTP <=> CDP. Reaction R00570. No gene is listed for this step.

## Reaction sequence 2 (genes listed for only part of it)
(1) Tetrahydrofolate => 5,10-Methylenetetrahydrofolate. 5,10-Methylenetetrahydrofolate + Glycine + H2O <=> Tetrahydrofolate + L-Serine (R00945, EC 2.1.2.1). Catalysed by glycine hydroxymethyltransferase: MCYN0465 (NCTC10168_00377).
(2) 5,10-Methylenetetrahydrofolate <=> 5,10-Methenyltetrahydrofolate. 5,10-Methylenetetrahydrofolate + NADP+ <=> 5,10-Methenyltetrahydrofolate + NADPH (R01220, EC 1.5.1.5). Catalysed by methylenetetrahydrofolate dehydrogenase (NADP+) / methenyltetrahydrofolate cyclohydrolase: folD (NCTC10168_00390).
(3) 5,10-Methenyltetrahydrofolate <=> 10-Formyltetrahydrofolate. 5,10-Methenyltetrahydrofolate + H2O <=> 10-Formyltetrahydrofolate + H+ (R01655, EC 3.5.4.9). Catalysed by methylenetetrahydrofolate dehydrogenase (NADP+) / methenyltetrahydrofolate cyclohydrolase: folD.
(4) 10-Formyltetrahydrofolate => Tetrahydrofolate. Reaction R00943. No gene is listed for this step.

## Further reactions
  L-Glutamate => L-Glutamyl-tRNA(Glu). tRNA(Glu) + L-Glutamate + ATP <=> L-Glutamyl-tRNA(Glu) + Diphosphate + AMP (R05578, EC 6.1.1.24). Catalysed by nondiscriminating glutamyl-tRNA synthetase: gltX (NCTC10168_00252).
  5-Amino-6-(5'-phospho-D-ribitylamino)uracil => 5-Amino-6-(1-D-ribitylamino)uracil. 5-Amino-6-(5'-phospho-D-ribitylamino)uracil + H2O <=> 5-Amino-6-(1-D-ribitylamino)uracil + Orthophosphate (R07280, EC 3.1.3.104). Catalysed by 5-amino-6-(5-phospho-D-ribitylamino)uracil phosphatase: cof (NCTC10168_00598).
  Riboflavin => FMN. ATP + Riboflavin <=> ADP + FMN (R00549, EC 2.7.1.26). Catalysed by riboflavin kinase / FMN adenylyltransferase: ribF (NCTC10168_00731).
  FMN => FAD. ATP + FMN <=> Diphosphate + FAD (R00161, EC 2.7.7.2). Catalysed by riboflavin kinase / FMN adenylyltransferase: ribF.
  Adenylyl-[sulfur-carrier protein] => Thiocarboxy-[sulfur-carrier protein]. [Enzyme]-S-sulfanylcysteine + Adenylyl-[sulfur-carrier protein] + Reduced acceptor <=> AMP + Thiocarboxy-[sulfur-carrier protein] + [Enzyme]-cysteine + Acceptor (R07461, EC 2.8.1.4). Catalysed by tRNA uracil 4-sulfurtransferase: thiI (NCTC10168_00737).
  Nicotinate D-ribonucleotide => Deamino-NAD+. ATP + Nicotinate D-ribonucleotide <=> Diphosphate + Deamino-NAD+ (R03005, EC 2.7.7.18). Catalysed by nicotinate-nucleotide adenylyltransferase: nadD (NCTC10168_00372).
  Dihydrofolate <=> Tetrahydrofolate. Tetrahydrofolate + NAD+ <=> Dihydrofolate + NADH + H+ (R00936, EC 1.5.1.3). Catalysed by dihydrofolate reductase: folA (NCTC10168_00587).
  Dihydrofolate <=> Tetrahydrofolate. Tetrahydrofolate + NADP+ <=> Dihydrofolate + NADPH + H+ (R00939, EC 1.5.1.3). Catalysed by dihydrofolate reductase: folA.
  Pantetheine 4'-phosphate => Dephospho-CoA. ATP + Pantetheine 4'-phosphate <=> Diphosphate + Dephospho-CoA (R03035, EC 2.7.7.3). Catalysed by pantetheine-phosphate adenylyltransferase: coaD (NCTC10168_00387).
  Dephospho-CoA => CoA. ATP + Dephospho-CoA <=> ADP + CoA (R00130, EC 2.7.1.24). Catalysed by dephospho-CoA kinase: NCTC10168_00636.
  3-Aminopropanal => beta-Alanine. 3-Aminopropanal + NAD+ + H2O <=> beta-Alanine + NADH + H+ (R00904, EC 1.2.1.3). Catalysed by aldehyde dehydrogenase (NAD+): calB (NCTC10168_00181).
  AMP => ADP. ATP + AMP <=> 2 ADP (R00127, EC 2.7.4.3). Catalysed by adenylate kinase: adk (NCTC10168_00041).
  GTP => 7,8-Dihydroneopterin 3'-triphosphate. GTP + H2O <=> 7,8-Dihydroneopterin 3'-triphosphate + Formate (R00424, EC 3.5.4.16). Catalysed by GTP cyclohydrolase I: NCTC10168_00186.
  Dihydrofolate <=> Folate. Dihydrofolate + NAD+ <=> Folate + NADH + H+ (R02235, EC 1.5.1.3). Catalysed by dihydrofolate reductase: folA.
  Folate => Tetrahydrofolate. Tetrahydrofolate + 2 NAD+ <=> Folate + 2 NADH + 2 H+ (R00937, EC 1.5.1.3). Catalysed by dihydrofolate reductase: folA.
  Folate => Tetrahydrofolate. Tetrahydrofolate + 2 NADP+ <=> Folate + 2 NADPH + 2 H+ (R00940, EC 1.5.1.3). Catalysed by dihydrofolate reductase: folA.
  Dihydrofolate <=> Folate. Dihydrofolate + NADP+ <=> Folate + NADPH + H+ (R02236, EC 1.5.1.3). Catalysed by dihydrofolate reductase: folA.
  Enzyme N6-(dihydrolipoyl)lysine <=> Enzyme N6-(lipoyl)lysine. Enzyme N6-(dihydrolipoyl)lysine + NAD+ <=> Enzyme N6-(lipoyl)lysine + NADH + H+ (R07618, EC 1.8.1.4). Catalysed by dihydrolipoyl dehydrogenase: trxB_1 (NCTC10168_00067), pdhC_1 (NCTC10168_00707).
  L-Methionine => S-Adenosyl-L-methionine. Orthophosphate + Diphosphate + S-Adenosyl-L-methionine <=> ATP + L-Methionine + H2O (R00177, EC 2.5.1.6). Catalysed by S-adenosylmethionine synthetase: metK (NCTC10168_00255).
  Nicotinate => Nicotinate D-ribonucleotide. Nicotinate D-ribonucleotide + Diphosphate + ADP + Orthophosphate <=> Nicotinate + 5-Phospho-alpha-D-ribose 1-diphosphate + ATP + H2O + H+ (R01724, EC 6.3.4.21). Catalysed by nicotinate phosphoribosyltransferase: pncB (NCTC10168_00259).
  Octanoic acid => [Lipoyl-carrier protein E2]-N6-octanoyl-L-lysine. ATP + Octanoic acid + Lipoyl-carrier protein E2 <=> [Lipoyl-carrier protein E2]-N6-octanoyl-L-lysine + AMP + Diphosphate (R12429, EC 6.3.1.20). Catalysed by lipoate---protein ligase: lplA (NCTC10168_00553).
  7,8-Dihydrobiopterin => Tetrahydrobiopterin. Tetrahydrobiopterin + NADP+ <=> 7,8-Dihydrobiopterin + NADPH + H+ (R11765, EC 1.5.1.3). Catalysed by dihydrofolate reductase: folA.

Name of this pathway: Biosynthesis of cofactors - Mycoplasmopsis maculosa
KEGG pathway mmau01240
Class: Pathway map
